O-Antigen nucleotide sugar biosynthesis - Candidatus Arthromitus sp. SFB-mouse-Japan
KEGG pathway asf00541
Organism: Candidatus Arthromitus sp. SFB-mouse-Japan (Prokaryotes > Bacteria > Clostridia > Neoarthromitus)
The steps and any description are KEGG's general ones. This genome's genes are matched to them by orthology.
Class: Metabolism > Glycan biosynthesis and metabolism

Reactions
  dTDP-glucose => dTDP-4-oxo-6-deoxy-D-glucose. dTDP-glucose <=> dTDP-4-oxo-6-deoxy-D-glucose + H2O (R06513, EC 4.2.1.46). Catalysed by dTDP-glucose 4,6-dehydratase: SFBM_1246.
  UDP-N-acetyl-alpha-D-glucosamine <=> UDP-N-acetyl-D-mannosamine (R00420, EC 5.1.3.14). Catalysed by UDP-N-acetylglucosamine 2-epimerase (non-hydrolysing): SFBM_1276.
  D-Mannose 1-phosphate <=> GDP-mannose. GTP + D-Mannose 1-phosphate <=> Diphosphate + GDP-mannose (R00885, EC 2.7.7.13). Catalysed by mannose-1-phosphate guanylyltransferase: SFBM_0054, SFBM_0326.
  N-Acetylneuraminate => N-Acetyl-D-mannosamine. N-Acetylneuraminate <=> N-Acetyl-D-mannosamine + Pyruvate (R01811, EC 4.1.3.3). Catalysed by N-acetylneuraminate lyase: nanA (SFBM_0285).
  D-Glucose 1-phosphate <=> UDP-glucose. UTP + D-Glucose 1-phosphate <=> Diphosphate + UDP-glucose (R00289, EC 2.7.7.9). Catalysed by UTP--glucose-1-phosphate uridylyltransferase: galU (SFBM_0056).
  N-Acetyl-alpha-D-glucosamine 1-phosphate => UDP-N-acetyl-alpha-D-glucosamine. UTP + N-Acetyl-alpha-D-glucosamine 1-phosphate <=> Diphosphate + UDP-N-acetyl-alpha-D-glucosamine (R00416, EC 2.7.7.23). Catalysed by bifunctional UDP-N-acetylglucosamine pyrophosphorylase / glucosamine-1-phosphate N-acetyltransferase: SFBM_1454.
